MetaCyc:L-ornithine biosynthesis I in an organism or community that the file does not name
Subsystem of Model Exported from COBRA Toolbox (emilpaulitz/PCM), a genome-scale metabolic model of an organism or community that the file does not name. It holds 11 reactions and 5 genes.

reaction | equation | compartment | EC | gene rule | PMID
acetyl-CoA:L-glutamate N-acetyltransferase | [FA0705] CoA 2:0 [Acetyl coenzyme A] + Glutamate + H+, proton -> N-Acetyl-L-glutamate + CoA | chloroplast | - | ATN13_2G36480 | -
acetyl-CoA:L-glutamate N-acetyltransferase (reversible) | N-Acetyl-L-glutamate + CoA -> [FA0705] CoA 2:0 [Acetyl coenzyme A] + Glutamate + H+, proton | chloroplast | - | ATN13_2G36480 | -
acetyl-CoA:L-glutamate N-acetyltransferase | [FA0705] CoA 2:0 [Acetyl coenzyme A] + Glutamate + H+, proton -> N-Acetyl-L-glutamate + CoA | chloroplast | - | ATN13_4G44840 | -
acetyl-CoA:L-glutamate N-acetyltransferase (reversible) | N-Acetyl-L-glutamate + CoA -> [FA0705] CoA 2:0 [Acetyl coenzyme A] + Glutamate + H+, proton | chloroplast | - | ATN13_4G44840 | -
N2-Acetyl-L-ornithine:2-oxoglutarate aminotransferase (reversible) | Glutamate + N-Acetyl-L-glutamate 5-semialdehyde -> alpha-Ketoglutarate, 2-Oxoglutarate + H+, proton + N-Acetylornithine | chloroplast | 2.6.1.11 | ATN13_1G72780 | -
N2-Acetyl-L-ornithine:2-oxoglutarate aminotransferase | alpha-Ketoglutarate, 2-Oxoglutarate + H+, proton + N-Acetylornithine -> Glutamate + N-Acetyl-L-glutamate 5-semialdehyde | chloroplast | 2.6.1.11 | ATN13_1G72780 | -
N-acetyl-L-glutamate-5-semialdehyde:NADP+ 5-oxidoreductase (phosphrylating) | NADP+ + Orthophosphate + H+, proton + N-Acetyl-L-glutamate 5-semialdehyde -> NADPH + N-Acetyl-L-glutamate 5-phosphate | chloroplast | 1.2.1.38 | ATN13_2G19860 | -
ATP:N-acetyl-L-glutamate 5-phosphotransferase (reversible) | Adenosine 5-diphosphate + N-Acetyl-L-glutamate 5-phosphate -> Adenosine 5-triphosphate + H+, proton + N-Acetyl-L-glutamate | chloroplast | 2.7.2.8 | ATN13_3G52980 | -
ATP:N-acetyl-L-glutamate 5-phosphotransferase | Adenosine 5-triphosphate + H+, proton + N-Acetyl-L-glutamate -> Adenosine 5-diphosphate + N-Acetyl-L-glutamate 5-phosphate | chloroplast | 2.7.2.8 | ATN13_3G52980 | -
N-acetyl-L-glutamate-5-semialdehyde:NADP+ 5-oxidoreductase (phosphrylating) (reversible) | NADPH + N-Acetyl-L-glutamate 5-phosphate -> NADP+ + Orthophosphate + H+, proton + N-Acetyl-L-glutamate 5-semialdehyde | chloroplast | 1.2.1.38 | ATN13_2G19860 | -
N2-acetyl-L-ornithine amidohydrolase | H2O, water + N-Acetylornithine -> Acetate + L-Ornithine + H+, proton | chloroplast | - | - | -